Folate biosynthesis in Weissella koreensis KACC 15510
Subsystem of EMBL GEMs Weissella koreensis KACC 15510, a genome-scale metabolic model of Weissella koreensis KACC 15510. It holds 3 reactions.
The model file names no subsystems; reactions are grouped by the subsystem or pathway that their identifiers have in BiGG, VMH, KEGG or MetaCyc, so a group may be only a fragment of its pathway.

reaction | equation | compartment | EC | gene rule | PMID
DHNPA_1: Dihydroneopterin aldolase | Dihydroneopterin → Glycolaldehyde + 2 Amino 4 hydroxy 6 hydroxymethyl 7 8 dihydropteridine | cytosol | - | - | -
DHPS: Dihydropteroate synthase | 4-Aminobenzoate + 2 Amino 4 hydroxy 6 hydroxymethyl 7 8 dihydropteridine → Dihydropteroate + H2O | cytosol | - | - | -
PABB | Chorismate + Ammonium → 4-amino-4-deoxychorismate + H2O | cytosol | 2.6.1.85 | - | -